Propanoate metabolism in Enterococcus mundtii
Subsystem of 53346.53 (emmamglass/PATHGENN), a genome-scale metabolic model of Enterococcus mundtii. It holds 9 reactions and 13 genes.
The model file names no subsystems; reactions are grouped by the subsystem or pathway that their identifiers have in BiGG, VMH, KEGG or MetaCyc, so a group may be only a fragment of its pathway.
The model names genes by KEGG entries, such as llm:llmg_0627. These are probably homologs, not this organism's own genes.

- Propionate + ATP -> Propionyladenylate + PPi in the cytosol. ATP:propanoate adenyltransferase (EC 6.2.1.1, 6.2.1.17), encoded by llm:llmg_0627 or msv:Mesil_1587.
- CoA + Propionyladenylate <-> AMP + H+ + Propionyl-CoA in the cytosol. Propionyladenylate:Coa Propionyltransferase (EC 6.2.1.1, 6.2.1.17), encoded by llm:llmg_0627 or msv:Mesil_1587.
- Phosphate + Propionyl-CoA <-> Propionyl phosphate + CoA in the cytosol. PTAALT-RXN (EC 2.3.1.-, 2.3.1.222, 2.3.1.8), encoded by rtg:NCTC13098_06494 or emu:EMQU_2119 or emu:EMQU_2202.
- ATP + Propionate <-> ADP + Propionyl phosphate in the cytosol. ATP:propanoate phosphotransferase (EC 2.7.2.1, 2.7.2.15), encoded by achr:C2U31_11105 or emu:EMQU_2620.
- 2-Oxobutyrate + CoA <-> Formate + Propionyl-CoA in the cytosol. 2-Oxobutanoate formate lyase (EC 2.3.1.-, 2.3.1.54), encoded by emu:EMQU_1120.
- Glycerone-phosphate -> Phosphate + 2-Oxopropanal in the cytosol. Glycerone-Phosphate Phosphate-Lyase (Methylglyoxal-Forming) (EC 4.2.3.3), encoded by emu:EMQU_0638.
- 1,2-Propanediol + NAD <-> L-Lactaldehyde + NADH + H+ in the cytosol. Propane-1,2-diol:NAD+ oxidoreductase (EC 1.1.1.77), encoded by emu:EMQU_0360.
- Propanal + NADH + H+ <-> Optal + NAD in the cytosol. Propane-1,3-diol:NAD+ 1-oxidoreductase (EC 1.1.1.1, 1.1.1.202), encoded by emu:EMQU_2214.
- 2-Hydroxybutyrate + NAD <-> NADH + H+ + 2-Oxobutyrate in the cytosol. 2-Hydroxybutyrate:NAD+ oxidoreductase (EC 1.1.1.27), encoded by emu:EMQU_1380 or emu:EMQU_2714.

Genes: llm:llmg_0627, msv:Mesil_1587, rtg:NCTC13098_06494, emu:EMQU_2119, emu:EMQU_2202, emu:EMQU_0638, emu:EMQU_0360, emu:EMQU_1120, emu:EMQU_2214, emu:EMQU_1380, emu:EMQU_2714, achr:C2U31_11105, emu:EMQU_2620